Lactobacillus plantarum strain Nizo2484 (Tjmoutinho/Lactobacillus): Arginine and proline metabolism
Organism: Lactiplantibacillus plantarum
20 reactions and 19 genes.
The model file names no subsystems; reactions are grouped by the subsystem or pathway that their identifiers have in BiGG, VMH, KEGG or MetaCyc, so a group may be only a fragment of its pathway.

1. Creatinine iminohydrolase, EC 3.5.4.1, 3.5.4.21
   H2O + H+ + Creatinine ⇌ NH3 + N-Methylhydantoin  (cytosol)
   Genes: 1590_._203_._peg_._617 or 1590_._203_._peg_._857

2. 1-Pyrroline-4-hydroxy-2-carboxylate aminohydrolase (decyclizing), EC 3.5.4.22
   NH3 + 2,5-Dioxopentanoate → H2O + H+ + 1-Pyrroline-4-hydroxy-2-carboxylate  (cytosol)
   Genes: 1590_._203_._peg_._619

3. gamma-glutamyl-gamma aminobutyric acid dehydrogenase, EC 1.2.1.-
   H2O + NADP + gamma-glutamyl-gamma-butyraldehyde → NADPH + 2 H+ + gamma-Glutamyl-GABA  (cytosol)
   Genes: 1590_._203_._peg_._3144

4. N2-Acetyl-L-ornithine:2-oxoglutarate aminotransferase, EC 2.6.1.11
   2-Oxoglutarate + N-Acetylornithine ⇌ L-Glutamate + 2-Acetamido-5-oxopentanoate  (cytosol)
   Genes: 1590_._203_._peg_._3384

5. ATP:L-glutamate 5-phosphotransferase, EC 2.7.2.11
   ATP + L-Glutamate ⇌ ADP + L-Glutamyl 5-phosphate  (cytosol)
   Genes: 1590_._203_._peg_._1692

6. L-glutamate-5-semialdehyde:NADP+ 5-oxidoreductase (phosphorylating), EC 1.2.1.41
   NADPH + H+ + L-Glutamyl 5-phosphate → NADP + Phosphate + L-Glutamate5-semialdehyde  (cytosol)
   Genes: 1590_._203_._peg_._1693

7. L-glutamate 5-semialdehyde dehydratase (spontaneous)
   L-Glutamate5-semialdehyde → H2O + H+ + 1-Pyrroline-5-carboxylate  (cytosol)

8. L-Proline:NADP+ 5-oxidoreductase, EC 1.5.1.2
   NADP + L-Proline ⇌ NADPH + 2 H+ + 1-Pyrroline-5-carboxylate  (cytosol)
   Genes: 1590_._203_._peg_._979

9. L-Proline:NAD+ 5-oxidoreductase, EC 1.5.1.2
   NAD + L-Proline ⇌ NADH + 2 H+ + 1-Pyrroline-5-carboxylate  (cytosol)
   Genes: 1590_._203_._peg_._979

10. Acetyl-CoA:L-glutamate N-acetyltransferase, EC 2.3.1.1
   Acetyl-CoA + L-Glutamate → CoA + H+ + N-Acetyl-L-glutamate  (cytosol)
   Genes: 1590_._203_._peg_._3382

11. N2-Acetyl-L-ornithine:L-glutamate N-acetyltransferase, EC 2.3.1.35
   L-Glutamate + N-Acetylornithine ⇌ Ornithine + N-Acetyl-L-glutamate  (cytosol)
   Genes: 1590_._203_._peg_._3382

12. L-ornithine carboxy-lyase (putrescine-forming), EC 4.1.1.17
   Ornithine + H+ → CO2 + Putrescine  (cytosol)
   Genes: 1590_._203_._peg_._365

13. L-Arginine:4-aminobutanoate amidinotransferase, EC 2.1.4.1
   L-Arginine + GABA ⇌ Ornithine + 4-Guanidinobutanoate  (cytosol)
   Genes: 1590_._203_._peg_._1549 or 1590_._203_._peg_._1613 or 1590_._203_._peg_._3120

14. Carbamoyl-phosphate:L-ornithine carbamoyltransferase, EC 2.1.3.3
   Ornithine + Carbamoylphosphate → Phosphate + H+ + Citrulline  (cytosol)
   Genes: 1590_._203_._peg_._3385

15. ATP:N-acetyl-L-glutamate 5-phosphotransferase, EC 2.7.2.8
   ATP + N-Acetyl-L-glutamate ⇌ ADP + n-acetylglutamyl-phosphate  (cytosol)
   Genes: 1590_._203_._peg_._3383 or 1590_._203_._peg_._3383

16. N-acetyl-L-glutamate-5-semialdehyde:NADP+ 5-oxidoreductase (phosphrylating), EC 1.2.1.38
   NADPH + H+ + n-acetylglutamyl-phosphate → NADP + Phosphate + 2-Acetamido-5-oxopentanoate  (cytosol)
   Genes: 1590_._203_._peg_._3381

17. 4-Guanidinobutanamide amidohydrolase, EC 3.5.1.4
   H2O + 4-Guanidinobutanamide → NH3 + 4-Guanidinobutanoate  (cytosol)
   Genes: 1590_._203_._peg_._3314

18. carbamoyl-phosphate:N2-acetyl-L-ornithine carbamoyltransferase, EC 2.1.3.9
   Carbamoylphosphate + N-Acetylornithine → Phosphate + H+ + N-Acetyl-L-citrulline  (cytosol)
   Genes: 1590_._203_._peg_._1548 or 1590_._203_._peg_._1943

19. 4-aminobutanal:NAD+ 1-oxidoreductase, EC 1.2.1.-, 1.2.1.19, 1.2.1.3
   H2O + NAD + 4-Aminobutanal → NADH + 2 H+ + GABA  (cytosol)
   Genes: 1590_._203_._peg_._3144

20. rxn05126, EC 1.2.1.-
   H2O + NAD + gamma-glutamyl-gamma-butyraldehyde → NADH + 2 H+ + gamma-Glutamyl-GABA  (cytosol)
   Genes: 1590_._203_._peg_._3144

Genes: 1590_._203_._peg_._1692, 1590_._203_._peg_._3382, 1590_._203_._peg_._617, 1590_._203_._peg_._857, 1590_._203_._peg_._365, 1590_._203_._peg_._619, 1590_._203_._peg_._3144, 1590_._203_._peg_._3384, 1590_._203_._peg_._3314, 1590_._203_._peg_._3383, 1590_._203_._peg_._979, 1590_._203_._peg_._1548, 1590_._203_._peg_._1943, 1590_._203_._peg_._1549, 1590_._203_._peg_._1613, 1590_._203_._peg_._3120, 1590_._203_._peg_._1693, 1590_._203_._peg_._3381, 1590_._203_._peg_._3385